Reactions with no subsystem in an organism or community that the file does not name (part 5 of 9)
Subsystem of r4_preMeneco (LabFisUFV/lista-GEM), a genome-scale metabolic model of an organism or community that the file does not name. It holds 1662 reactions and 696 genes.

- diglyceride (1-16:0, 2-18:1) + phosphatidylethanolamine (1-16:0, 2-18:1) ⇌ triglyceride (1-16:0, 2-18:1, 3-18:1) + 1-acylglycerophosphoethanolamine (16:0) in the erm. PE (1-16:0, 2-18:1) diacylglycerol (1-16:0, 2-18:1) acyltransferase, endoplasmic reticulum membrane, encoded by RHTO_01945.
- phosphatidylethanolamine (1-16:0, 2-18:3) + diglyceride (1-16:0, 2-18:1) ⇌ triglyceride (1-16:0, 2-18:1, 3-18:3) + 1-acylglycerophosphoethanolamine (16:0) in the erm. PE (1-16:0, 2-18:3) diacylglycerol (1-16:0, 2-18:1) acyltransferase, endoplasmic reticulum membrane, encoded by RHTO_01945.
- phosphatidylcholine (1-16:0, 2-18:3) + diglyceride (1-16:0, 2-18:1) ⇌ triglyceride (1-16:0, 2-18:1, 3-18:3) + 1-acylglycerophosphocholine (16:0) in the erm. PC (1-16:0, 2-18:3) diacylglycerol (1-16:0, 2-18:1) acyltransferase, endoplasmic reticulum membrane, encoded by RHTO_01945.
- phosphatidylcholine (1-18:0, 2-18:3) + diglyceride (1-16:0, 2-18:1) ⇌ triglyceride (1-16:0, 2-18:1, 3-18:3) + 1-acylglycerophosphocholine (18:0) in the erm. PC (1-18:0, 2-18:3) diacylglycerol (1-16:0, 2-18:1) acyltransferase, endoplasmic reticulum membrane, encoded by RHTO_01945.
- phosphatidylethanolamine (1-18:0, 2-18:3) + diglyceride (1-16:0, 2-18:1) ⇌ triglyceride (1-16:0, 2-18:1, 3-18:3) + 1-acylglycerophosphoethanolamine (18:0) in the erm. PE (1-18:0, 2-18:3) diacylglycerol (1-16:0, 2-18:1) acyltransferase, endoplasmic reticulum membrane, encoded by RHTO_01945.
- diglyceride (1-16:0, 2-18:2) + phosphatidylethanolamine (1-18:0, 2-18:2) ⇌ triglyceride (1-16:0, 2-18:2, 3-18:2) + 1-acylglycerophosphoethanolamine (18:0) in the erm. PE (1-18:0, 2-18:2) diacylglycerol (1-16:0, 2-18:2) acyltransferase, endoplasmic reticulum membrane, encoded by RHTO_01945.
- diglyceride (1-16:0, 2-18:2) + phosphatidylcholine (1-16:0, 2-18:2) ⇌ triglyceride (1-16:0, 2-18:2, 3-18:2) + 1-acylglycerophosphocholine (16:0) in the erm. PC (1-16:0, 2-18:2) diacylglycerol (1-16:0, 2-18:2) acyltransferase, endoplasmic reticulum membrane, encoded by RHTO_01945.
- diglyceride (1-16:0, 2-18:2) + phosphatidylcholine (1-18:0, 2-18:2) ⇌ triglyceride (1-16:0, 2-18:2, 3-18:2) + 1-acylglycerophosphocholine (18:0) in the erm. PC (1-18:0, 2-18:2) diacylglycerol (1-16:0, 2-18:2) acyltransferase, endoplasmic reticulum membrane, encoded by RHTO_01945.
- diglyceride (1-16:0, 2-18:2) + phosphatidylethanolamine (1-16:0, 2-18:2) ⇌ triglyceride (1-16:0, 2-18:2, 3-18:2) + 1-acylglycerophosphoethanolamine (16:0) in the erm. PE (1-16:0, 2-18:2) diacylglycerol (1-16:0, 2-18:2) acyltransferase, endoplasmic reticulum membrane, encoded by RHTO_01945.
- diglyceride (1-16:0, 2-18:2) + phosphatidylethanolamine (1-16:0, 2-18:3) ⇌ triglyceride (1-16:0, 2-18:2, 3-18:3) + 1-acylglycerophosphoethanolamine (16:0) in the erm. PE (1-16:0, 2-18:3) diacylglycerol (1-16:0, 2-18:2) acyltransferase, endoplasmic reticulum membrane, encoded by RHTO_01945.
- diglyceride (1-16:0, 2-18:2) + phosphatidylcholine (1-16:0, 2-18:3) ⇌ triglyceride (1-16:0, 2-18:2, 3-18:3) + 1-acylglycerophosphocholine (16:0) in the erm. PC (1-16:0, 2-18:3) diacylglycerol (1-16:0, 2-18:2) acyltransferase, endoplasmic reticulum membrane, encoded by RHTO_01945.
- diglyceride (1-16:0, 2-18:2) + phosphatidylcholine (1-18:0, 2-18:3) ⇌ triglyceride (1-16:0, 2-18:2, 3-18:3) + 1-acylglycerophosphocholine (18:0) in the erm. PC (1-18:0, 2-18:3) diacylglycerol (1-16:0, 2-18:2) acyltransferase, endoplasmic reticulum membrane, encoded by RHTO_01945.
- diglyceride (1-16:0, 2-18:2) + phosphatidylethanolamine (1-18:0, 2-18:3) ⇌ triglyceride (1-16:0, 2-18:2, 3-18:3) + 1-acylglycerophosphoethanolamine (18:0) in the erm. PE (1-18:0, 2-18:3) diacylglycerol (1-16:0, 2-18:2) acyltransferase, endoplasmic reticulum membrane, encoded by RHTO_01945.
- diglyceride (1-16:0, 2-18:3) + phosphatidylethanolamine (1-18:0, 2-18:3) ⇌ triglyceride (1-16:0, 2-18:3, 3-18:3) + 1-acylglycerophosphoethanolamine (18:0) in the erm. PE (1-18:0, 2-18:3) diacylglycerol (1-16:0, 2-18:3) acyltransferase, endoplasmic reticulum membrane, encoded by RHTO_01945.
- diglyceride (1-16:0, 2-18:3) + phosphatidylcholine (1-16:0, 2-18:3) ⇌ triglyceride (1-16:0, 2-18:3, 3-18:3) + 1-acylglycerophosphocholine (16:0) in the erm. PC (1-16:0, 2-18:3) diacylglycerol (1-16:0, 2-18:3) acyltransferase, endoplasmic reticulum membrane, encoded by RHTO_01945.
- diglyceride (1-16:0, 2-18:3) + phosphatidylcholine (1-18:0, 2-18:3) ⇌ triglyceride (1-16:0, 2-18:3, 3-18:3) + 1-acylglycerophosphocholine (18:0) in the erm. PC (1-18:0, 2-18:3) diacylglycerol (1-16:0, 2-18:3) acyltransferase, endoplasmic reticulum membrane, encoded by RHTO_01945.
- diglyceride (1-16:0, 2-18:3) + phosphatidylethanolamine (1-16:0, 2-18:3) ⇌ triglyceride (1-16:0, 2-18:3, 3-18:3) + 1-acylglycerophosphoethanolamine (16:0) in the erm. PE (1-16:0, 2-18:3) diacylglycerol (1-16:0, 2-18:3) acyltransferase, endoplasmic reticulum membrane, encoded by RHTO_01945.
- H2O + 1-acylglycerophosphocholine (18:0) → H+ + stearate + sn-glycero-3-phosphocholine in the erm. LPC phospholipase B (18:0), endoplasmic reticulum membrane, encoded by RHTO_01001.
- CoA + ATP + stearate ⇌ stearoyl-CoA + AMP + diphosphate in the erm. fatty-acid--CoA ligase (stearate), endoplasmic reticulum membrane, encoded by RHTO_00058 or RHTO_04350.
- stearoyl-CoA + diglyceride (1-16:0, 2-18:1) → CoA + triglyceride (1-16:0, 2-18:1, 3-18:0) in the erm. diacylglycerol acyltransferase (1-16:0, 2-18:1, 3-18:0), endoplasmic reticulum membrane, encoded by RHTO_00726 or RHTO_01962.
- diglyceride (1-16:0, 2-18:2) + stearoyl-CoA → triglyceride (1-16:0, 2-18:2, 3-18:0) + CoA in the erm. diacylglycerol acyltransferase (1-16:0, 2-18:2, 3-18:0), endoplasmic reticulum membrane, encoded by RHTO_00726 or RHTO_01962.
- diglyceride (1-16:0, 2-18:3) + stearoyl-CoA → triglyceride (1-16:0, 2-18:3, 3-18:0) + CoA in the erm. diacylglycerol acyltransferase (1-16:0, 2-18:3, 3-18:0), endoplasmic reticulum membrane, encoded by RHTO_00726 or RHTO_01962.
- stearoyl-CoA + diglyceride (1-18:0, 2-18:1) → CoA + triglyceride (1-18:0, 2-18:1, 3-18:0) in the erm. diacylglycerol acyltransferase (1-18:0, 2-18:1, 3-18:0), endoplasmic reticulum membrane, encoded by RHTO_00726 or RHTO_01962.
- diglyceride (1-18:0, 2-18:2) + stearoyl-CoA → triglyceride (1-18:0, 2-18:2, 3-18:0) + CoA in the erm. diacylglycerol acyltransferase (1-18:0, 2-18:2, 3-18:0), endoplasmic reticulum membrane, encoded by RHTO_00726 or RHTO_01962.
- diglyceride (1-18:0, 2-18:3) + stearoyl-CoA → triglyceride (1-18:0, 2-18:3, 3-18:0) + CoA in the erm. diacylglycerol acyltransferase (1-18:0, 2-18:3, 3-18:0), endoplasmic reticulum membrane, encoded by RHTO_00726 or RHTO_01962.
- stearoyl-CoA + dihydroxyacetone phosphate → CoA + acylglycerone phosphate (18:0) in the erm. dihydroxyacetone phosphate acyltransferase (18:0), endoplasmic reticulum membrane, encoded by RHTO_03058.
- H+ + NADPH + acylglycerone phosphate (18:0) → NADP(+) + 1-acyl-sn-glycerol 3-phosphate (18:0) in the erm. acyl dhap reductase (18:0), endoplasmic reticulum membrane, encoded by RHTO_03193.
- oleoyl-CoA + 1-acyl-sn-glycerol 3-phosphate (18:0) → CoA + phosphatidate (1-18:0, 2-18:1) in the erm. 1-acyl-sn-glycerol-3-phosphate acyltransferase (1-18:0, 2-18:1), endoplasmic reticulum membrane, encoded by RHTO_05332 or RHTO_06718.
- H+ + phosphatidate (1-18:0, 2-18:1) + CTP ⇌ diphosphate + CDP-diacylglycerol (1-18:0, 2-18:1) in the erm. CDP-diacylglycerol synthase (1-18:0, 2-18:1), endoplasmic reticulum membrane, encoded by RHTO_01718.
- CDP-diacylglycerol (1-18:0, 2-18:1) + myo-inositol → H+ + CMP + 1-phosphatidyl-1D-myo-inositol (1-18:0, 2-18:1) in the erm. PI synthase (1-18:0, 2-18:1), endoplasmic reticulum membrane, encoded by RHTO_02741.
- CDP-diacylglycerol (1-18:0, 2-18:1) + L-serine → H+ + CMP + phosphatidyl-L-serine (1-18:0, 2-18:1) in the erm. PS synthase (1-18:0, 2-18:1), endoplasmic reticulum membrane, encoded by RHTO_00574.
- H2O + phosphatidate (1-18:0, 2-18:1) → phosphate + diglyceride (1-18:0, 2-18:1) in the erm. PA phosphatase (1-18:0, 2-18:1), endoplasmic reticulum membrane, encoded by RHTO_04894.
- diglyceride (1-18:0, 2-18:1) + CDP-choline → H+ + CMP + phosphatidylcholine (1-18:0, 2-18:1) in the erm. cholinephosphotransferase (1-18:0, 2-18:1), endoplasmic reticulum membrane, encoded by RHTO_00276.
- diglyceride (1-18:0, 2-18:1) + phosphatidylcholine (1-18:0, 2-18:1) ⇌ triglyceride (1-18:0, 2-18:1, 3-18:1) + 1-acylglycerophosphocholine (18:0) in the erm. PC (1-18:0, 2-18:1) diacylglycerol (1-18:0, 2-18:1) acyltransferase, endoplasmic reticulum membrane, encoded by RHTO_01945.
- diglyceride (1-18:0, 2-18:1) + phosphatidylethanolamine (1-18:0, 2-18:1) ⇌ triglyceride (1-18:0, 2-18:1, 3-18:1) + 1-acylglycerophosphoethanolamine (18:0) in the erm. PE (1-18:0, 2-18:1) diacylglycerol (1-18:0, 2-18:1) acyltransferase, endoplasmic reticulum membrane, encoded by RHTO_01945.
- phosphatidylethanolamine (1-18:0, 2-18:2) + diglyceride (1-18:0, 2-18:1) ⇌ triglyceride (1-18:0, 2-18:1, 3-18:2) + 1-acylglycerophosphoethanolamine (18:0) in the erm. PE (1-18:0, 2-18:2) diacylglycerol (1-18:0, 2-18:1) acyltransferase, endoplasmic reticulum membrane, encoded by RHTO_01945.
- phosphatidylcholine (1-18:0, 2-18:2) + diglyceride (1-18:0, 2-18:1) ⇌ triglyceride (1-18:0, 2-18:1, 3-18:2) + 1-acylglycerophosphocholine (18:0) in the erm. PC (1-18:0, 2-18:2) diacylglycerol (1-18:0, 2-18:1) acyltransferase, endoplasmic reticulum membrane, encoded by RHTO_01945.
- phosphatidylcholine (1-18:0, 2-18:3) + diglyceride (1-18:0, 2-18:1) ⇌ triglyceride (1-18:0, 2-18:1, 3-18:3) + 1-acylglycerophosphocholine (18:0) in the erm. PC (1-18:0, 2-18:3) diacylglycerol (1-18:0, 2-18:1) acyltransferase, endoplasmic reticulum membrane, encoded by RHTO_01945.
- phosphatidylethanolamine (1-18:0, 2-18:3) + diglyceride (1-18:0, 2-18:1) ⇌ triglyceride (1-18:0, 2-18:1, 3-18:3) + 1-acylglycerophosphoethanolamine (18:0) in the erm. PE (1-18:0, 2-18:3) diacylglycerol (1-18:0, 2-18:1) acyltransferase, endoplasmic reticulum membrane, encoded by RHTO_01945.
- diglyceride (1-18:0, 2-18:2) + phosphatidylethanolamine (1-18:0, 2-18:2) ⇌ triglyceride (1-18:0, 2-18:2, 3-18:2) + 1-acylglycerophosphoethanolamine (18:0) in the erm. PE (1-18:0, 2-18:2) diacylglycerol (1-18:0, 2-18:2) acyltransferase, endoplasmic reticulum membrane, encoded by RHTO_01945.
- diglyceride (1-18:0, 2-18:2) + phosphatidylcholine (1-18:0, 2-18:2) ⇌ triglyceride (1-18:0, 2-18:2, 3-18:2) + 1-acylglycerophosphocholine (18:0) in the erm. PC (1-18:0, 2-18:2) diacylglycerol (1-18:0, 2-18:2) acyltransferase, endoplasmic reticulum membrane, encoded by RHTO_01945.
- diglyceride (1-18:0, 2-18:2) + phosphatidylcholine (1-18:0, 2-18:3) ⇌ triglyceride (1-18:0, 2-18:2, 3-18:3) + 1-acylglycerophosphocholine (18:0) in the erm. PC (1-18:0, 2-18:3) diacylglycerol (1-18:0, 2-18:2) acyltransferase, endoplasmic reticulum membrane, encoded by RHTO_01945.
- diglyceride (1-18:0, 2-18:2) + phosphatidylethanolamine (1-18:0, 2-18:3) ⇌ triglyceride (1-18:0, 2-18:2, 3-18:3) + 1-acylglycerophosphoethanolamine (18:0) in the erm. PE (1-18:0, 2-18:3) diacylglycerol (1-18:0, 2-18:2) acyltransferase, endoplasmic reticulum membrane, encoded by RHTO_01945.
- diglyceride (1-18:0, 2-18:3) + phosphatidylethanolamine (1-18:0, 2-18:3) ⇌ triglyceride (1-18:0, 2-18:3, 3-18:3) + 1-acylglycerophosphoethanolamine (18:0) in the erm. PE (1-18:0, 2-18:3) diacylglycerol (1-18:0, 2-18:3) acyltransferase, endoplasmic reticulum membrane, encoded by RHTO_01945.
- diglyceride (1-18:0, 2-18:3) + phosphatidylcholine (1-18:0, 2-18:3) ⇌ triglyceride (1-18:0, 2-18:3, 3-18:3) + 1-acylglycerophosphocholine (18:0) in the erm. PC (1-18:0, 2-18:3) diacylglycerol (1-18:0, 2-18:3) acyltransferase, endoplasmic reticulum membrane, encoded by RHTO_01945.
- H2O + phosphatidylcholine (1-18:0, 2-18:1) → H+ + oleate + 1-acylglycerophosphocholine (18:0) in the erm. PC phospholipase B (1-18:0, 2-18:1), endoplasmic reticulum membrane, encoded by RHTO_01001.
- CoA + ATP + oleate ⇌ oleoyl-CoA + AMP + diphosphate in the erm. fatty-acid--CoA ligase (oleate), endoplasmic reticulum membrane, encoded by RHTO_00058 or RHTO_04350.
- oleoyl-CoA + 1-acyl-sn-glycerol 3-phosphate (16:0) → CoA + phosphatidate (1-16:0, 2-18:1) in the erm. 1-acyl-sn-glycerol-3-phosphate acyltransferase (1-16:0, 2-18:1), endoplasmic reticulum membrane, encoded by RHTO_05332 or RHTO_06718.
- H+ + phosphatidate (1-16:0, 2-18:1) + CTP ⇌ diphosphate + CDP-diacylglycerol (1-16:0, 2-18:1) in the erm. CDP-diacylglycerol synthase (1-16:0, 2-18:1), endoplasmic reticulum membrane, encoded by RHTO_01718.
- CDP-diacylglycerol (1-16:0, 2-18:1) + myo-inositol → H+ + CMP + 1-phosphatidyl-1D-myo-inositol (1-16:0, 2-18:1) in the erm. PI synthase (1-16:0, 2-18:1), endoplasmic reticulum membrane, encoded by RHTO_02741.
- CDP-diacylglycerol (1-16:0, 2-18:1) + L-serine → H+ + CMP + phosphatidyl-L-serine (1-16:0, 2-18:1) in the erm. PS synthase (1-16:0, 2-18:1), endoplasmic reticulum membrane, encoded by RHTO_00574.
- H2O + phosphatidate (1-16:0, 2-18:1) → phosphate + diglyceride (1-16:0, 2-18:1) in the erm. PA phosphatase (1-16:0, 2-18:1), endoplasmic reticulum membrane, encoded by RHTO_04894.
- diglyceride (1-16:0, 2-18:1) + CDP-choline → H+ + CMP + phosphatidylcholine (1-16:0, 2-18:1) in the erm. cholinephosphotransferase (1-16:0, 2-18:1), endoplasmic reticulum membrane, encoded by RHTO_00276.
- H2O + phosphatidylcholine (1-16:0, 2-18:1) → H+ + oleate + 1-acylglycerophosphocholine (16:0) in the erm. PC phospholipase B (1-16:0, 2-18:1), endoplasmic reticulum membrane, encoded by RHTO_01001.
- H2O + 1-acylglycerophosphocholine (16:0) → H+ + palmitate + sn-glycero-3-phosphocholine in the erm. LPC phospholipase B (16:0), endoplasmic reticulum membrane, encoded by RHTO_01001.
- CoA + ATP + palmitate ⇌ palmitoyl-CoA + AMP + diphosphate in the erm. fatty-acid--CoA ligase (palmitate), endoplasmic reticulum membrane, encoded by RHTO_00058 or RHTO_04350.
- H+ + palmitoyl-CoA + oxygen + NADH → 2 H2O + palmitoleoyl-CoA(4-) + NAD in the erm. palmitoyl-CoA desaturase (n-C16:0CoA -> n-C16:1CoA), ER membrane, encoded by ODQ73471.1.
- palmitoleoyl-CoA(4-) + episterol ⇌ CoA + episteryl palmitoleate in the erm. acyl-CoA:sterol acyltransferase (palmitoleoyl-CoA:episterol), ER membrane, encoded by ODQ70416.1 or ODQ75508.1.
- palmitoleoyl-CoA(4-) + ergosterol ⇌ CoA + ergosteryl palmitoleate in the erm. acyl-CoA:sterol acyltransferase (palmitoleoyl-CoA:ergosterol), ER membrane, encoded by ODQ70416.1 or ODQ75508.1.
- palmitoleoyl-CoA(4-) + fecosterol ⇌ CoA + fecosteryl palmitoleate in the erm. acyl-CoA:sterol acyltransferase (palmitoleoyl-CoA:fecosterol), ER membrane, encoded by ODQ70416.1 or ODQ75508.1.
- palmitoleoyl-CoA(4-) + lanosterol ⇌ CoA + lanosteryl palmitoleate in the erm. acyl-CoA:sterol acyltransferase (palmitoleoyl-CoA:lanosterol), ER membrane, encoded by ODQ70416.1 or ODQ75508.1.
- palmitoleoyl-CoA(4-) + zymosterol ⇌ CoA + zymosteryl palmitoleate in the erm. acyl-CoA:sterol acyltransferase (palmitoleoyl-CoA:zymosterol), ER membrane, encoded by ODQ70416.1 or ODQ75508.1.
- palmitoyl-CoA + diglyceride (1-16:0, 2-18:1) → CoA + triglyceride (1-16:0, 2-18:1, 3-16:0) in the erm. diacylglycerol acyltransferase (1-16:0, 2-18:1, 3-16:0), endoplasmic reticulum membrane, encoded by RHTO_00726 or RHTO_01962.
- diglyceride (1-16:0, 2-18:2) + palmitoyl-CoA → triglyceride (1-16:0, 2-18:2, 3-16:0) + CoA in the erm. diacylglycerol acyltransferase (1-16:0, 2-18:2, 3-16:0), endoplasmic reticulum membrane, encoded by RHTO_00726 or RHTO_01962.
- diglyceride (1-16:0, 2-18:3) + palmitoyl-CoA → triglyceride (1-16:0, 2-18:3, 3-16:0) + CoA in the erm. diacylglycerol acyltransferase (1-16:0, 2-18:3, 3-16:0), endoplasmic reticulum membrane, encoded by RHTO_00726 or RHTO_01962.
- palmitoyl-CoA + diglyceride (1-18:0, 2-18:1) → CoA + triglyceride (1-18:0, 2-18:1, 3-16:0) in the erm. diacylglycerol acyltransferase (1-18:0, 2-18:1, 3-16:0), endoplasmic reticulum membrane, encoded by RHTO_00726 or RHTO_01962.
- diglyceride (1-18:0, 2-18:2) + palmitoyl-CoA → triglyceride (1-18:0, 2-18:2, 3-16:0) + CoA in the erm. diacylglycerol acyltransferase (1-18:0, 2-18:2, 3-16:0), endoplasmic reticulum membrane, encoded by RHTO_00726 or RHTO_01962.
- diglyceride (1-18:0, 2-18:3) + palmitoyl-CoA → triglyceride (1-18:0, 2-18:3, 3-16:0) + CoA in the erm. diacylglycerol acyltransferase (1-18:0, 2-18:3, 3-16:0), endoplasmic reticulum membrane, encoded by RHTO_00726 or RHTO_01962.
- palmitoyl-CoA + dihydroxyacetone phosphate → CoA + acylglycerone phosphate (16:0) in the erm. dihydroxyacetone phosphate acyltransferase (16:0), endoplasmic reticulum membrane, encoded by RHTO_03058.
- H+ + NADPH + acylglycerone phosphate (16:0) → NADP(+) + 1-acyl-sn-glycerol 3-phosphate (16:0) in the erm. acyl dhap reductase (16:0), endoplasmic reticulum membrane, encoded by RHTO_03193.
- linolenoyl-CoA + 1-acyl-sn-glycerol 3-phosphate (16:0) → phosphatidate (1-16:0, 2-18:3) + CoA in the erm. 1-acyl-sn-glycerol-3-phosphate acyltransferase (1-16:0, 2-18:3), endoplasmic reticulum membrane, encoded by RHTO_05332 or RHTO_06718.
- phosphatidate (1-16:0, 2-18:3) + H+ + CTP ⇌ CDP-diacylglycerol (1-16:0, 2-18:3) + diphosphate in the erm. CDP-diacylglycerol synthase (1-16:0, 2-18:3), endoplasmic reticulum membrane, encoded by RHTO_01718.
- CDP-diacylglycerol (1-16:0, 2-18:3) + myo-inositol → 1-phosphatidyl-1D-myo-inositol (1-16:0, 2-18:3) + H+ + CMP in the erm. PI synthase (1-16:0, 2-18:3), endoplasmic reticulum membrane, encoded by RHTO_02741.
- CDP-diacylglycerol (1-16:0, 2-18:3) + L-serine → phosphatidyl-L-serine (1-16:0, 2-18:3) + H+ + CMP in the erm. PS synthase (1-16:0, 2-18:3), endoplasmic reticulum membrane, encoded by RHTO_00574.
- phosphatidate (1-16:0, 2-18:3) + H2O → diglyceride (1-16:0, 2-18:3) + phosphate in the erm. PA phosphatase (1-16:0, 2-18:3), endoplasmic reticulum membrane, encoded by RHTO_04894.
- diglyceride (1-16:0, 2-18:3) + CDP-choline → phosphatidylcholine (1-16:0, 2-18:3) + H+ + CMP in the erm. cholinephosphotransferase (1-16:0, 2-18:3), endoplasmic reticulum membrane, encoded by RHTO_00276.
- phosphatidylcholine (1-16:0, 2-18:3) + H2O → linolenate + H+ + 1-acylglycerophosphocholine (16:0) in the erm. PC phospholipase B (1-16:0, 2-18:3), endoplasmic reticulum membrane, encoded by RHTO_01001.
- linolenate + CoA + ATP ⇌ linolenoyl-CoA + AMP + diphosphate in the erm. fatty-acid--CoA ligase (linolenate), endoplasmic reticulum membrane, encoded by RHTO_00058 or RHTO_04350.
- linolenoyl-CoA + 1-acyl-sn-glycerol 3-phosphate (18:0) → phosphatidate (1-18:0, 2-18:3) + CoA in the erm. 1-acyl-sn-glycerol-3-phosphate acyltransferase (1-18:0, 2-18:3), endoplasmic reticulum membrane, encoded by RHTO_05332 or RHTO_06718.
- phosphatidate (1-18:0, 2-18:3) + H+ + CTP ⇌ CDP-diacylglycerol (1-18:0, 2-18:3) + diphosphate in the erm. CDP-diacylglycerol synthase (1-18:0, 2-18:3), endoplasmic reticulum membrane, encoded by RHTO_01718.
- CDP-diacylglycerol (1-18:0, 2-18:3) + myo-inositol → 1-phosphatidyl-1D-myo-inositol (1-18:0, 2-18:3) + H+ + CMP in the erm. PI synthase (1-18:0, 2-18:3), endoplasmic reticulum membrane, encoded by RHTO_02741.
- CDP-diacylglycerol (1-18:0, 2-18:3) + L-serine → phosphatidyl-L-serine (1-18:0, 2-18:3) + H+ + CMP in the erm. PS synthase (1-18:0, 2-18:3), endoplasmic reticulum membrane, encoded by RHTO_00574.
- phosphatidate (1-18:0, 2-18:3) + H2O → diglyceride (1-18:0, 2-18:3) + phosphate in the erm. PA phosphatase (1-18:0, 2-18:3), endoplasmic reticulum membrane, encoded by RHTO_04894.
- diglyceride (1-18:0, 2-18:3) + CDP-choline → phosphatidylcholine (1-18:0, 2-18:3) + H+ + CMP in the erm. cholinephosphotransferase (1-18:0, 2-18:3), endoplasmic reticulum membrane, encoded by RHTO_00276.
- phosphatidylcholine (1-18:0, 2-18:3) + H2O → linolenate + H+ + 1-acylglycerophosphocholine (18:0) in the erm. PC phospholipase B (1-18:0, 2-18:3), endoplasmic reticulum membrane, encoded by RHTO_01001.
- diglyceride (1-18:0, 2-18:3) + CTP → phosphatidate (1-18:0, 2-18:3) + H+ + CDP in the erm. DAG kinase (1-18:0, 2-18:3), endoplasmic reticulum membrane, encoded by RHTO_06970.
- diglyceride (1-18:0, 2-18:3) + oleoyl-CoA → triglyceride (1-18:0, 2-18:3, 3-18:1) + CoA in the erm. diacylglycerol acyltransferase (1-18:0, 2-18:3, 3-18:1), endoplasmic reticulum membrane, encoded by RHTO_00726 or RHTO_01962.
- diglyceride (1-18:0, 2-18:3) + palmitoleoyl-CoA → CoA + triglyceride (1-18:0, 2-18:3, 3-16:1) in the erm. diacylglycerol acyltransferase (1-18:0, 2-18:3, 3-16:1), endoplasmic reticulum membrane, encoded by RHTO_00726 or RHTO_01962.
- diglyceride (1-18:0, 2-18:3) + CDP-ethanolamine → phosphatidylethanolamine (1-18:0, 2-18:3) + H+ + CMP in the erm. ethanolaminephosphotransferase (1-18:0, 2-18:3), endoplasmic reticulum membrane, encoded by RHTO_06571.
- phosphatidylethanolamine (1-18:0, 2-18:3) + S-adenosyl-L-methionine → phosphatidyl-N-methylethanolamine (1-18:0, 2-18:3) + H+ + S-adenosyl-L-homocysteine in the erm. PE methyltransferase (1-18:0, 2-18:3), endoplasmic reticulum membrane, encoded by RHTO_03783.
- phosphatidyl-N-methylethanolamine (1-18:0, 2-18:3) + S-adenosyl-L-methionine → phosphatidyl-N,N-dimethylethanolamine (1-18:0, 2-18:3) + H+ + S-adenosyl-L-homocysteine in the erm. phosphatidyl-N-methylethanolamine methyltransferase (1-18:0, 2-18:3), endoplasmic reticulum membrane, encoded by RHTO_03783.
- phosphatidyl-N,N-dimethylethanolamine (1-18:0, 2-18:3) + S-adenosyl-L-methionine → phosphatidylcholine (1-18:0, 2-18:3) + H+ + S-adenosyl-L-homocysteine in the erm. phosphatidyl-N,N-dimethylethanolamine methyltransferase (1-18:0, 2-18:3), endoplasmic reticulum membrane, encoded by RHTO_03783.
- diglyceride (1-16:0, 2-18:3) + CTP → phosphatidate (1-16:0, 2-18:3) + H+ + CDP in the erm. DAG kinase (1-16:0, 2-18:3), endoplasmic reticulum membrane, encoded by RHTO_06970.
- diglyceride (1-16:0, 2-18:3) + oleoyl-CoA → triglyceride (1-16:0, 2-18:3, 3-18:1) + CoA in the erm. diacylglycerol acyltransferase (1-16:0, 2-18:3, 3-18:1), endoplasmic reticulum membrane, encoded by RHTO_00726 or RHTO_01962.
- diglyceride (1-16:0, 2-18:3) + palmitoleoyl-CoA → CoA + triglyceride (1-16:0, 2-18:3, 3-16:1) in the erm. diacylglycerol acyltransferase (1-16:0, 2-18:3, 3-16:1), endoplasmic reticulum membrane, encoded by RHTO_00726 or RHTO_01962.
- diglyceride (1-16:0, 2-18:3) + CDP-ethanolamine → phosphatidylethanolamine (1-16:0, 2-18:3) + H+ + CMP in the erm. ethanolaminephosphotransferase (1-16:0, 2-18:3), endoplasmic reticulum membrane, encoded by RHTO_06571.
- phosphatidylethanolamine (1-16:0, 2-18:3) + S-adenosyl-L-methionine → phosphatidyl-N-methylethanolamine (1-16:0, 2-18:3) + H+ + S-adenosyl-L-homocysteine in the erm. PE methyltransferase (1-16:0, 2-18:3), endoplasmic reticulum membrane, encoded by RHTO_03783.
- phosphatidyl-N-methylethanolamine (1-16:0, 2-18:3) + S-adenosyl-L-methionine → phosphatidyl-N,N-dimethylethanolamine (1-16:0, 2-18:3) + H+ + S-adenosyl-L-homocysteine in the erm. phosphatidyl-N-methylethanolamine methyltransferase (1-16:0, 2-18:3), endoplasmic reticulum membrane, encoded by RHTO_03783.
- phosphatidyl-N,N-dimethylethanolamine (1-16:0, 2-18:3) + S-adenosyl-L-methionine → phosphatidylcholine (1-16:0, 2-18:3) + H+ + S-adenosyl-L-homocysteine in the erm. phosphatidyl-N,N-dimethylethanolamine methyltransferase (1-16:0, 2-18:3), endoplasmic reticulum membrane, encoded by RHTO_03783.
- 1-acyl-sn-glycerol 3-phosphate (16:0) + palmitoleoyl-CoA → CoA + phosphatidate (1-16:0, 2-16:1) in the erm. 1-acyl-sn-glycerol-3-phosphate acyltransferase (1-16:0, 2-16:1), endoplasmic reticulum membrane, encoded by RHTO_05332 or RHTO_06718.
- H+ + CTP + phosphatidate (1-16:0, 2-16:1) ⇌ diphosphate + CDP-diacylglycerol (1-16:0, 2-16:1) in the erm. CDP-diacylglycerol synthase (1-16:0, 2-16:1), endoplasmic reticulum membrane, encoded by RHTO_01718.
- myo-inositol + CDP-diacylglycerol (1-16:0, 2-16:1) → H+ + CMP + 1-phosphatidyl-1D-myo-inositol (1-16:0, 2-16:1) in the erm. PI synthase (1-16:0, 2-16:1), endoplasmic reticulum membrane, encoded by RHTO_02741.
- L-serine + CDP-diacylglycerol (1-16:0, 2-16:1) → H+ + CMP + phosphatidyl-L-serine (1-16:0, 2-16:1) in the erm. PS synthase (1-16:0, 2-16:1), endoplasmic reticulum membrane, encoded by RHTO_00574.
- H2O + phosphatidate (1-16:0, 2-16:1) → phosphate + diglyceride (1-16:0, 2-16:1) in the erm. PA phosphatase (1-16:0, 2-16:1), endoplasmic reticulum membrane, encoded by RHTO_04894.
- CDP-choline + diglyceride (1-16:0, 2-16:1) → H+ + CMP + phosphatidylcholine (1-16:0, 2-16:1) in the erm. cholinephosphotransferase (1-16:0, 2-16:1), endoplasmic reticulum membrane, encoded by RHTO_00276.
- H2O + phosphatidylcholine (1-16:0, 2-16:1) → H+ + 1-acylglycerophosphocholine (16:0) + palmitoleate in the erm. PC phospholipase B (1-16:0, 2-16:1), endoplasmic reticulum membrane, encoded by RHTO_01001.
- CTP + diglyceride (1-16:0, 2-16:1) → H+ + CDP + phosphatidate (1-16:0, 2-16:1) in the erm. DAG kinase (1-16:0, 2-16:1), endoplasmic reticulum membrane, encoded by RHTO_06970.
- palmitoleoyl-CoA + diglyceride (1-16:0, 2-16:1) → CoA + triglyceride (1-16:0, 2-16:1, 3-16:1) in the erm. diacylglycerol acyltransferase (1-16:0, 2-16:1, 3-16:1), endoplasmic reticulum membrane, encoded by RHTO_00726 or RHTO_01962.
- CDP-ethanolamine + diglyceride (1-16:0, 2-16:1) → H+ + CMP + phosphatidylethanolamine (1-16:0, 2-16:1) in the erm. ethanolaminephosphotransferase (1-16:0, 2-16:1), endoplasmic reticulum membrane, encoded by RHTO_06571.
- S-adenosyl-L-methionine + phosphatidylethanolamine (1-16:0, 2-16:1) → H+ + S-adenosyl-L-homocysteine + phosphatidyl-N-methylethanolamine (1-16:0, 2-16:1) in the erm. PE methyltransferase (1-16:0, 2-16:1), endoplasmic reticulum membrane, encoded by RHTO_03783.
- S-adenosyl-L-methionine + phosphatidyl-N-methylethanolamine (1-16:0, 2-16:1) → H+ + S-adenosyl-L-homocysteine + phosphatidyl-N,N-dimethylethanolamine (1-16:0, 2-16:1) in the erm. phosphatidyl-N-methylethanolamine methyltransferase (1-16:0, 2-16:1), endoplasmic reticulum membrane, encoded by RHTO_03783.
- S-adenosyl-L-methionine + phosphatidyl-N,N-dimethylethanolamine (1-16:0, 2-16:1) → H+ + S-adenosyl-L-homocysteine + phosphatidylcholine (1-16:0, 2-16:1) in the erm. phosphatidyl-N,N-dimethylethanolamine methyltransferase (1-16:0, 2-16:1), endoplasmic reticulum membrane, encoded by RHTO_03783.
- palmitoyl-CoA + glycerol 3-phosphate → CoA + 1-acyl-sn-glycerol 3-phosphate (16:0) in the erm. glycerol-3-phosphate acyltransferase (16:0), endoplasmic reticulum membrane, encoded by RHTO_03058.
- palmitoyl-CoA + sn-2-acyl-1-lysophosphatidylinositol (18:1) ⇌ 1-phosphatidyl-1D-myo-inositol (1-16:0, 18:1) + CoA in the erm. lysoPI acyltransferase (1-16:0, 2-18:1), endoplasmic reticulum membrane, encoded by RHTO_01519.
- sn-2-acyl-1-lysophosphatidylinositol (18:2) + palmitoyl-CoA ⇌ 1-phosphatidyl-1D-myo-inositol (1-16:0, 18:2) + CoA in the erm. lysoPI acyltransferase (1-16:0, 2-18:2), endoplasmic reticulum membrane, encoded by RHTO_01519.
- sn-2-acyl-1-lysophosphatidylinositol (18:3) + palmitoyl-CoA ⇌ 1-phosphatidyl-1D-myo-inositol (1-16:0, 18:3) + CoA in the erm. lysoPI acyltransferase (1-16:0, 2-18:3), endoplasmic reticulum membrane, encoded by RHTO_01519.
- palmitoyl-CoA + sn-2-acyl-1-lysophosphatidylinositol (16:1) ⇌ CoA + 1-phosphatidyl-1D-myo-inositol (1-16:0, 16:1) in the erm. lysoPI acyltransferase (1-16:0, 2-16:1), endoplasmic reticulum membrane, encoded by RHTO_01519.
- diglyceride (1-16:0, 2-18:1) + CTP → H+ + phosphatidate (1-16:0, 2-18:1) + CDP in the erm. DAG kinase (1-16:0, 2-18:1), endoplasmic reticulum membrane, encoded by RHTO_06970.
- oleoyl-CoA + diglyceride (1-16:0, 2-18:1) → CoA + triglyceride (1-16:0, 2-18:1, 3-18:1) in the erm. diacylglycerol acyltransferase (1-16:0, 2-18:1, 3-18:1), endoplasmic reticulum membrane, encoded by RHTO_00726 or RHTO_01962.
- diglyceride (1-16:0, 2-18:1) + palmitoleoyl-CoA → CoA + triglyceride (1-16:0, 2-18:1, 3-16:1) in the erm. diacylglycerol acyltransferase (1-16:0, 2-18:1, 3-16:1), endoplasmic reticulum membrane, encoded by RHTO_00726 or RHTO_01962.
- diglyceride (1-16:0, 2-18:1) + CDP-ethanolamine → H+ + CMP + phosphatidylethanolamine (1-16:0, 2-18:1) in the erm. ethanolaminephosphotransferase (1-16:0, 2-18:1), endoplasmic reticulum membrane, encoded by RHTO_06571.
- S-adenosyl-L-methionine + phosphatidylethanolamine (1-16:0, 2-18:1) → H+ + S-adenosyl-L-homocysteine + phosphatidyl-N-methylethanolamine (1-16:0, 2-18:1) in the erm. PE methyltransferase (1-16:0, 2-18:1), endoplasmic reticulum membrane, encoded by RHTO_03783.
- S-adenosyl-L-methionine + phosphatidyl-N-methylethanolamine (1-16:0, 2-18:1) → H+ + S-adenosyl-L-homocysteine + phosphatidyl-N,N-dimethylethanolamine (1-16:0, 2-18:1) in the erm. phosphatidyl-N-methylethanolamine methyltransferase (1-16:0, 2-18:1), endoplasmic reticulum membrane, encoded by RHTO_03783.
- S-adenosyl-L-methionine + phosphatidyl-N,N-dimethylethanolamine (1-16:0, 2-18:1) → H+ + S-adenosyl-L-homocysteine + phosphatidylcholine (1-16:0, 2-18:1) in the erm. phosphatidyl-N,N-dimethylethanolamine methyltransferase (1-16:0, 2-18:1), endoplasmic reticulum membrane, encoded by RHTO_03783.
- diglyceride (1-16:0, 2-18:2) + oleoyl-CoA → triglyceride (1-16:0, 2-18:2, 3-18:1) + CoA in the erm. diacylglycerol acyltransferase (1-16:0, 2-18:2, 3-18:1), endoplasmic reticulum membrane, encoded by RHTO_00726 or RHTO_01962.
- oleoyl-CoA + diglyceride (1-18:0, 2-18:1) → CoA + triglyceride (1-18:0, 2-18:1, 3-18:1) in the erm. diacylglycerol acyltransferase (1-18:0, 2-18:1, 3-18:1), endoplasmic reticulum membrane, encoded by RHTO_00726 or RHTO_01962.
- diglyceride (1-18:0, 2-18:2) + oleoyl-CoA → triglyceride (1-18:0, 2-18:2, 3-18:1) + CoA in the erm. diacylglycerol acyltransferase (1-18:0, 2-18:2, 3-18:1), endoplasmic reticulum membrane, encoded by RHTO_00726 or RHTO_01962.
- diglyceride (1-18:0, 2-18:1) + CTP → H+ + phosphatidate (1-18:0, 2-18:1) + CDP in the erm. DAG kinase (1-18:0, 2-18:1), endoplasmic reticulum membrane, encoded by RHTO_06970.
- diglyceride (1-18:0, 2-18:1) + palmitoleoyl-CoA → CoA + triglyceride (1-18:0, 2-18:1, 3-16:1) in the erm. diacylglycerol acyltransferase (1-18:0, 2-18:1, 3-16:1), endoplasmic reticulum membrane, encoded by RHTO_00726 or RHTO_01962.
- diglyceride (1-18:0, 2-18:1) + CDP-ethanolamine → H+ + CMP + phosphatidylethanolamine (1-18:0, 2-18:1) in the erm. ethanolaminephosphotransferase (1-18:0, 2-18:1), endoplasmic reticulum membrane, encoded by RHTO_06571.
- S-adenosyl-L-methionine + phosphatidylethanolamine (1-18:0, 2-18:1) → H+ + S-adenosyl-L-homocysteine + phosphatidyl-N-methylethanolamine (1-18:0, 2-18:1) in the erm. PE methyltransferase (1-18:0, 2-18:1), endoplasmic reticulum membrane, encoded by RHTO_03783.
- S-adenosyl-L-methionine + phosphatidyl-N-methylethanolamine (1-18:0, 2-18:1) → H+ + S-adenosyl-L-homocysteine + phosphatidyl-N,N-dimethylethanolamine (1-18:0, 2-18:1) in the erm. phosphatidyl-N-methylethanolamine methyltransferase (1-18:0, 2-18:1), endoplasmic reticulum membrane, encoded by RHTO_03783.
- S-adenosyl-L-methionine + phosphatidyl-N,N-dimethylethanolamine (1-18:0, 2-18:1) → H+ + S-adenosyl-L-homocysteine + phosphatidylcholine (1-18:0, 2-18:1) in the erm. phosphatidyl-N,N-dimethylethanolamine methyltransferase (1-18:0, 2-18:1), endoplasmic reticulum membrane, encoded by RHTO_03783.
- linoleoyl-CoA + 1-acyl-sn-glycerol 3-phosphate (18:0) → phosphatidate (1-18:0, 2-18:2) + CoA in the erm. 1-acyl-sn-glycerol-3-phosphate acyltransferase (1-18:0, 2-18:2), endoplasmic reticulum membrane, encoded by RHTO_05332 or RHTO_06718.
- phosphatidate (1-18:0, 2-18:2) + H+ + CTP ⇌ CDP-diacylglycerol (1-18:0, 2-18:2) + diphosphate in the erm. CDP-diacylglycerol synthase (1-18:0, 2-18:2), endoplasmic reticulum membrane, encoded by RHTO_01718.
- CDP-diacylglycerol (1-18:0, 2-18:2) + myo-inositol → 1-phosphatidyl-1D-myo-inositol (1-18:0, 2-18:2) + H+ + CMP in the erm. PI synthase (1-18:0, 2-18:2), endoplasmic reticulum membrane, encoded by RHTO_02741.
- CDP-diacylglycerol (1-18:0, 2-18:2) + L-serine → phosphatidyl-L-serine (1-18:0, 2-18:2) + H+ + CMP in the erm. PS synthase (1-18:0, 2-18:2), endoplasmic reticulum membrane, encoded by RHTO_00574.
- phosphatidate (1-18:0, 2-18:2) + H2O → diglyceride (1-18:0, 2-18:2) + phosphate in the erm. PA phosphatase (1-18:0, 2-18:2), endoplasmic reticulum membrane, encoded by RHTO_04894.
- diglyceride (1-18:0, 2-18:2) + CDP-choline → phosphatidylcholine (1-18:0, 2-18:2) + H+ + CMP in the erm. cholinephosphotransferase (1-18:0, 2-18:2), endoplasmic reticulum membrane, encoded by RHTO_00276.
- phosphatidylcholine (1-18:0, 2-18:2) + H2O → linoleate + H+ + 1-acylglycerophosphocholine (18:0) in the erm. PC phospholipase B (1-18:0, 2-18:2), endoplasmic reticulum membrane, encoded by RHTO_01001.
- linoleate + CoA + ATP ⇌ linoleoyl-CoA + AMP + diphosphate in the erm. fatty-acid--CoA ligase (linoleate), endoplasmic reticulum membrane, encoded by RHTO_00058 or RHTO_04350.
- diglyceride (1-18:0, 2-18:2) + CTP → phosphatidate (1-18:0, 2-18:2) + H+ + CDP in the erm. DAG kinase (1-18:0, 2-18:2), endoplasmic reticulum membrane, encoded by RHTO_06970.
- diglyceride (1-18:0, 2-18:2) + palmitoleoyl-CoA → CoA + triglyceride (1-18:0, 2-18:2, 3-16:1) in the erm. diacylglycerol acyltransferase (1-18:0, 2-18:2, 3-16:1), endoplasmic reticulum membrane, encoded by RHTO_00726 or RHTO_01962.
- diglyceride (1-18:0, 2-18:2) + CDP-ethanolamine → phosphatidylethanolamine (1-18:0, 2-18:2) + H+ + CMP in the erm. ethanolaminephosphotransferase (1-18:0, 2-18:2), endoplasmic reticulum membrane, encoded by RHTO_06571.
- phosphatidylethanolamine (1-18:0, 2-18:2) + S-adenosyl-L-methionine → phosphatidyl-N-methylethanolamine (1-18:0, 2-18:2) + H+ + S-adenosyl-L-homocysteine in the erm. PE methyltransferase (1-18:0, 2-18:2), endoplasmic reticulum membrane, encoded by RHTO_03783.
- phosphatidyl-N-methylethanolamine (1-18:0, 2-18:2) + S-adenosyl-L-methionine → phosphatidyl-N,N-dimethylethanolamine (1-18:0, 2-18:2) + H+ + S-adenosyl-L-homocysteine in the erm. phosphatidyl-N-methylethanolamine methyltransferase (1-18:0, 2-18:2), endoplasmic reticulum membrane, encoded by RHTO_03783.
- phosphatidyl-N,N-dimethylethanolamine (1-18:0, 2-18:2) + S-adenosyl-L-methionine → phosphatidylcholine (1-18:0, 2-18:2) + H+ + S-adenosyl-L-homocysteine in the erm. phosphatidyl-N,N-dimethylethanolamine methyltransferase (1-18:0, 2-18:2), endoplasmic reticulum membrane, encoded by RHTO_03783.
- 1-acyl-sn-glycerol 3-phosphate (18:0) + palmitoleoyl-CoA → CoA + phosphatidate (1-18:0, 2-16:1) in the erm. 1-acyl-sn-glycerol-3-phosphate acyltransferase (1-18:0, 2-16:1), endoplasmic reticulum membrane, encoded by RHTO_05332 or RHTO_06718.
- H+ + CTP + phosphatidate (1-18:0, 2-16:1) ⇌ diphosphate + CDP-diacylglycerol (1-18:0, 2-16:1) in the erm. CDP-diacylglycerol synthase (1-18:0, 2-16:1), endoplasmic reticulum membrane, encoded by RHTO_01718.
- myo-inositol + CDP-diacylglycerol (1-18:0, 2-16:1) → H+ + CMP + 1-phosphatidyl-1D-myo-inositol (1-18:0, 2-16:1) in the erm. PI synthase (1-18:0, 2-16:1), endoplasmic reticulum membrane, encoded by RHTO_02741.